Biosynthesis of nucleotide sugars - Hoeflea sp. IMCC20628
KEGG pathway hoe01250
Organism: Hoeflea sp. IMCC20628 (Prokaryotes > Bacteria > Alphaproteobacteria > Hoeflea)
The steps and any description are KEGG's general ones. This genome's genes are matched to them by orthology.
Class: Pathway map

## UDP-MurNAc biosynthesis, Fru-6P => UDP-MurNAc (module M00995, complete in this genome)
1) D-Fructose 6-phosphate => D-Glucosamine 6-phosphate. L-Glutamine + D-Fructose 6-phosphate <=> L-Glutamate + D-Glucosamine 6-phosphate (R00768, EC 2.6.1.16). Catalysed by glutamine---fructose-6-phosphate transaminase (isomerizing): IMCC20628_01969, IMCC20628_03985.
2) D-Glucosamine 6-phosphate => alpha-D-Glucosamine 1-phosphate. alpha-D-Glucosamine 1-phosphate <=> D-Glucosamine 6-phosphate (R02060, EC 5.4.2.10). Catalysed by phosphoglucosamine mutase: IMCC20628_00451.
3) alpha-D-Glucosamine 1-phosphate => N-Acetyl-alpha-D-glucosamine 1-phosphate. Acetyl-CoA + alpha-D-Glucosamine 1-phosphate <=> CoA + N-Acetyl-alpha-D-glucosamine 1-phosphate (R05332, EC 2.3.1.157). Catalysed by bifunctional UDP-N-acetylglucosamine pyrophosphorylase / glucosamine-1-phosphate N-acetyltransferase: IMCC20628_01968.
4) N-Acetyl-alpha-D-glucosamine 1-phosphate => UDP-N-acetyl-alpha-D-glucosamine. UTP + N-Acetyl-alpha-D-glucosamine 1-phosphate <=> Diphosphate + UDP-N-acetyl-alpha-D-glucosamine (R00416, EC 2.7.7.23). Catalysed by bifunctional UDP-N-acetylglucosamine pyrophosphorylase / glucosamine-1-phosphate N-acetyltransferase: IMCC20628_01968.
5) UDP-N-acetyl-alpha-D-glucosamine => UDP-N-acetyl-3-(1-carboxyvinyl)-D-glucosamine. Phosphoenolpyruvate + UDP-N-acetyl-alpha-D-glucosamine <=> UDP-N-acetyl-3-(1-carboxyvinyl)-D-glucosamine + Orthophosphate (R00660, EC 2.5.1.7). Catalysed by UDP-N-acetylglucosamine 1-carboxyvinyltransferase: IMCC20628_03568.
6) UDP-N-acetyl-3-(1-carboxyvinyl)-D-glucosamine => UDP-N-acetylmuramate. UDP-N-acetylmuramate + NAD+ <=> UDP-N-acetyl-3-(1-carboxyvinyl)-D-glucosamine + NADH + H+ (R03191, EC 1.3.1.98). Catalysed by UDP-N-acetylmuramate dehydrogenase: IMCC20628_00875. Alternatively: UDP-N-acetylmuramate + NADP+ <=> UDP-N-acetyl-3-(1-carboxyvinyl)-D-glucosamine + NADPH + H+ (R03192, EC 1.3.1.98). Catalysed by UDP-N-acetylmuramate dehydrogenase: IMCC20628_00875.

## dTDP-L-Rha biosynthesis, Glc-1P => dTDP-L-Rha (module M00793, complete in this genome)
1) D-Glucose 1-phosphate => dTDP-glucose. dTTP + D-Glucose 1-phosphate <=> Diphosphate + dTDP-glucose (R02328, EC 2.7.7.24). Catalysed by glucose-1-phosphate thymidylyltransferase: IMCC20628_04717.
2) dTDP-glucose => dTDP-4-oxo-6-deoxy-D-glucose. dTDP-glucose <=> dTDP-4-oxo-6-deoxy-D-glucose + H2O (R06513, EC 4.2.1.46). Catalysed by dTDP-glucose 4,6-dehydratase: IMCC20628_01895, IMCC20628_04719.
3) dTDP-4-oxo-6-deoxy-D-glucose <=> dTDP-4-dehydro-beta-L-rhamnose (R06514, EC 5.1.3.13). Catalysed by dTDP-4-dehydrorhamnose 3,5-epimerase: IMCC20628_03672, IMCC20628_04718.
4) dTDP-4-dehydro-beta-L-rhamnose => dTDP-L-rhamnose. dTDP-L-rhamnose + NADP+ <=> dTDP-4-dehydro-beta-L-rhamnose + NADPH + H+ (R02777, EC 1.1.1.133). Catalysed by dTDP-4-dehydrorhamnose reductase: IMCC20628_04720.

## UDP-Glc biosynthesis, Glc => UDP-Glc (module M00549, complete in this genome)
1) alpha-D-Glucose => alpha-D-Glucose 6-phosphate. ATP + alpha-D-Glucose <=> ADP + alpha-D-Glucose 6-phosphate (R01786, EC 2.7.1.2). Catalysed by glucokinase: IMCC20628_03938.
2) alpha-D-Glucose 6-phosphate => D-Glucose 1-phosphate. D-Glucose 1-phosphate <=> alpha-D-Glucose 6-phosphate (R00959, EC 5.4.2.2). Catalysed by phosphoglucomutase: IMCC20628_00342.
3) D-Glucose 1-phosphate => UDP-glucose. UTP + D-Glucose 1-phosphate <=> Diphosphate + UDP-glucose (R00289, EC 2.7.7.9). Catalysed by UTP--glucose-1-phosphate uridylyltransferase: IMCC20628_00370.

## GDP-L-Fuc biosynthesis, GDP-Man => GDP-L-Fuc (module M01016, complete in this genome)
1) GDP-mannose => GDP-4-dehydro-6-deoxy-D-mannose. GDP-mannose <=> GDP-4-dehydro-6-deoxy-D-mannose + H2O (R00888, EC 4.2.1.47). Catalysed by GDPmannose 4,6-dehydratase: IMCC20628_03731.
2) GDP-4-dehydro-6-deoxy-D-mannose => GDP-L-fucose. GDP-L-fucose + NADP+ <=> GDP-4-dehydro-6-deoxy-D-mannose + NADPH + H+ (R05692, EC 1.1.1.271). Catalysed by GDP-L-fucose synthase: IMCC20628_03732.

## CMP-KDO biosynthesis, ribulose-5P => CMP-KDO (module M00063, partly present)
1) D-Ribulose 5-phosphate => D-Arabinose 5-phosphate. D-Arabinose 5-phosphate <=> D-Ribulose 5-phosphate (R01530, EC 5.3.1.13). Catalysed by arabinose-5-phosphate isomerase: IMCC20628_00372.
2) D-Arabinose 5-phosphate => 3-Deoxy-D-manno-octulosonate 8-phosphate. 3-Deoxy-D-manno-octulosonate 8-phosphate + Orthophosphate <=> Phosphoenolpyruvate + D-Arabinose 5-phosphate + H2O (R03254, EC 2.5.1.55). Catalysed by 2-dehydro-3-deoxyphosphooctonate aldolase (KDO 8-P synthase): IMCC20628_02095.
3) 3-Deoxy-D-manno-octulosonate 8-phosphate => 3-Deoxy-D-manno-octulosonate. Reaction R03350. No gene is listed for this step.
4) 3-Deoxy-D-manno-octulosonate => CMP-3-deoxy-D-manno-octulosonate. CTP + 3-Deoxy-D-manno-octulosonate <=> Diphosphate + CMP-3-deoxy-D-manno-octulosonate (R03351, EC 2.7.7.38). Catalysed by 3-deoxy-manno-octulosonate cytidylyltransferase (CMP-KDO synthetase): IMCC20628_04068.

## UDP-MurNAc biosynthesis, anhMurNAc => UDP-MurNAc (module M00996, partly present)
1) 1,6-Anhydro-N-acetyl-beta-muramate => N-Acetylmuramic acid 6-phosphate. ATP + 1,6-Anhydro-N-acetyl-beta-muramate + H2O <=> ADP + N-Acetylmuramic acid 6-phosphate (R12755, EC 2.7.1.170). Catalysed by anhydro-N-acetylmuramic acid kinase: IMCC20628_01634.
2) N-Acetylmuramic acid 6-phosphate => N-Acetylmuramate. Reaction R11785. No gene is listed for this step.
3) N-Acetylmuramate => N-Acetylmuramic acid alpha-1-phosphate. N-Acetylmuramate + ATP <=> N-Acetylmuramic acid alpha-1-phosphate + ADP (R11024, EC 2.7.1.221). Catalysed by N-acetylmuramate 1-kinase: IMCC20628_04192.
4) N-Acetylmuramic acid alpha-1-phosphate => UDP-N-acetylmuramate. N-Acetylmuramic acid alpha-1-phosphate + UTP <=> UDP-N-acetylmuramate + Diphosphate (R11025, EC 2.7.7.99). Catalysed by N-acetyl-alpha-D-muramate 1-phosphate uridylyltransferase: IMCC20628_04191.

## CDP-Abe biosynthesis, Glc-1P => CDP-Abe (module M01030, partly present)
1) D-Glucose 1-phosphate => CDP-glucose. CTP + D-Glucose 1-phosphate <=> Diphosphate + CDP-glucose (R00956, EC 2.7.7.33). Catalysed by glucose-1-phosphate cytidylyltransferase: IMCC20628_03674.
2) CDP-glucose => CDP-4-dehydro-6-deoxy-D-glucose. CDP-glucose <=> CDP-4-dehydro-6-deoxy-D-glucose + H2O (R02426, EC 4.2.1.45). Catalysed by CDP-glucose 4,6-dehydratase: IMCC20628_03673.
3) CDP-4-dehydro-6-deoxy-D-glucose => CDP-4-dehydro-3,6-dideoxy-D-glucose. Reaction R03391 or R03392. No gene is listed for this step.
4) CDP-4-dehydro-3,6-dideoxy-D-glucose => CDP-abequose. Reaction R08711. No gene is listed for this step.

## Further reactions
- dTDP-4-oxo-6-deoxy-D-glucose => dTDP-3,4-dioxo-2,6-dideoxy-D-glucose. dTDP-4-oxo-6-deoxy-D-glucose <=> dTDP-3,4-dioxo-2,6-dideoxy-D-glucose + H2O (R05518, EC 4.2.1.159). Catalysed by dTDP-4-dehydro-6-deoxy-alpha-D-glucopyranose 2,3-dehydratase: IMCC20628_04711.
- UDP-2-acetamido-2-deoxy-alpha-D-ribo-hex-3-uluronate => UDP-2-acetamido-3-amino-2,3-dideoxy-alpha-D-glucuronate. UDP-2-acetamido-2-deoxy-alpha-D-ribo-hex-3-uluronate + L-Glutamate <=> UDP-2-acetamido-3-amino-2,3-dideoxy-alpha-D-glucuronate + 2-Oxoglutarate (R10141, EC 2.6.1.98). Catalysed by UDP-2-acetamido-2-deoxy-ribo-hexuluronate aminotransferase: IMCC20628_02758.
- D-Mannose 6-phosphate <=> D-Mannose 1-phosphate (R01818, EC 5.4.2.8). Catalysed by phosphomannomutase: IMCC20628_04037.
- UDP-glucose => UDP-glucuronate. UDP-glucose + H2O + 2 NAD+ <=> UDP-glucuronate + 2 NADH + 2 H+ (R00286, EC 1.1.1.22). Catalysed by UDPglucose 6-dehydrogenase: IMCC20628_04715.
- UDP-glucose <=> UDP-alpha-D-galactose (R00291, EC 5.1.3.2). Catalysed by UDP-glucose 4-epimerase: IMCC20628_01295, IMCC20628_03607.
- D-Glucose 1-phosphate => ADP-glucose. ATP + D-Glucose 1-phosphate <=> Diphosphate + ADP-glucose (R00948, EC 2.7.7.27). Catalysed by glucose-1-phosphate adenylyltransferase: IMCC20628_00344.
- alpha-D-Glucose 6-phosphate <=> D-Fructose 6-phosphate (R13199, EC 5.3.1.9). Catalysed by glucose-6-phosphate isomerase: IMCC20628_03664.
- UDP-glucose => UDP-6-sulfoquinovose. UDP-glucose + Sulfite <=> UDP-6-sulfoquinovose + H2O (R05775, EC 3.13.1.1). Catalysed by UDP-sulfoquinovose synthase: IMCC20628_00440.
- N-Acetyl-D-glucosamine => N-Acetyl-alpha-D-glucosamine 1-phosphate. N-Acetyl-D-glucosamine + ATP <=> N-Acetyl-alpha-D-glucosamine 1-phosphate + ADP (R08968, EC 2.7.1.162, 2.7.1.-). Catalysed by N-acetylmuramate 1-kinase: IMCC20628_04192.
- D-Fructose => D-Fructose 6-phosphate. ATP + D-Fructose <=> ADP + D-Fructose 6-phosphate (R00760, EC 2.7.1.4). Catalysed by fructokinase: IMCC20628_03665.

## Modules complete in this genome
- UDP-Glc biosynthesis, Glc => UDP-Glc (M00549)
- dTDP-L-Rha biosynthesis, Glc-1P => dTDP-L-Rha (M00793)
- UDP-GlcNAc biosynthesis, prokaryotes, Fru-6P => UDP-GlcNAc (M00909)
- UDP-MurNAc biosynthesis, Fru-6P => UDP-MurNAc (M00995)
- GDP-L-Fuc biosynthesis, GDP-Man => GDP-L-Fuc (M01016)
